A KEGG organism pathway
Organism: Escherichia coli O157:H7 Sakai (EHEC) (Prokaryotes > Bacteria > Enterobacteria > Escherichia)
Projected from a reference pathway through KEGG orthologs, so not all of it need apply to this organism.

Reaction sequence 1
(1) Acetyl-CoA + Oxaloacetate <=> Citrate. Citrate + CoA <=> Acetyl-CoA + H2O + Oxaloacetate (R00351, EC 2.3.3.1, 2.3.3.5). Catalysed by citrate synthase: gltA (ECs_0745); 2-methylcitrate synthase: prpC (ECs_0386).
(2) Citrate <=> Isocitrate. Citrate <=> cis-Aconitate + H2O (R01325, EC 4.2.1.3). Catalysed by aconitate hydratase 2 / 2-methylisocitrate dehydratase: acnB (ECs_0122); aconitate hydratase A / 2-methylisocitrate dehydratase: acnA (ECs_1849). Then: Isocitrate <=> cis-Aconitate + H2O (R01900, EC 4.2.1.3). Catalysed by aconitate hydratase 2 / 2-methylisocitrate dehydratase: acnB; aconitate hydratase A / 2-methylisocitrate dehydratase: acnA. Alternatively: Citrate <=> Isocitrate (R01324, EC 4.2.1.3). Catalysed by aconitate hydratase 2 / 2-methylisocitrate dehydratase: acnB; aconitate hydratase A / 2-methylisocitrate dehydratase: acnA.
(3) Isocitrate => 2-Oxoglutarate. Isocitrate + NADP+ <=> Oxalosuccinate + NADPH + H+ (R01899, EC 1.1.1.42). Catalysed by isocitrate dehydrogenase: icd (ECs_1608). Then: Oxalosuccinate <=> 2-Oxoglutarate + CO2 (R00268, EC 1.1.1.42). Catalysed by isocitrate dehydrogenase: icd. Alternatively: Isocitrate + NADP+ <=> 2-Oxoglutarate + CO2 + NADPH + H+ (R00267, EC 1.1.1.42). Catalysed by isocitrate dehydrogenase: icd.
(4) 2-Oxoglutarate + Enzyme N6-(lipoyl)lysine => [Dihydrolipoyllysine-residue succinyltransferase] S-succinyldihydrolipoyllysine. 2-Oxoglutarate + Thiamin diphosphate <=> 3-Carboxy-1-hydroxypropyl-ThPP + CO2 (R00621, EC 1.2.4.2). Catalysed by 2-oxoglutarate dehydrogenase E1 component: sucA (ECs_0751). Then: 3-Carboxy-1-hydroxypropyl-ThPP + Enzyme N6-(lipoyl)lysine <=> [Dihydrolipoyllysine-residue succinyltransferase] S-succinyldihydrolipoyllysine + Thiamin diphosphate (R03316, EC 1.2.4.2). Catalysed by 2-oxoglutarate dehydrogenase E1 component: sucA. Alternatively: 2-Oxoglutarate + Enzyme N6-(lipoyl)lysine <=> [Dihydrolipoyllysine-residue succinyltransferase] S-succinyldihydrolipoyllysine + CO2 (R01700, EC 1.2.4.2). Catalysed by 2-oxoglutarate dehydrogenase E1 component: sucA.
(5) [Dihydrolipoyllysine-residue succinyltransferase] S-succinyldihydrolipoyllysine <=> Succinyl-CoA + Enzyme N6-(dihydrolipoyl)lysine. Succinyl-CoA + Enzyme N6-(dihydrolipoyl)lysine <=> CoA + [Dihydrolipoyllysine-residue succinyltransferase] S-succinyldihydrolipoyllysine (R02570, EC 2.3.1.61). Catalysed by 2-oxoglutarate dehydrogenase E2 component (dihydrolipoamide succinyltransferase): sucB (ECs_0752).
(6) Enzyme N6-(dihydrolipoyl)lysine <=> Enzyme N6-(lipoyl)lysine. Enzyme N6-(dihydrolipoyl)lysine + NAD+ <=> Enzyme N6-(lipoyl)lysine + NADH + H+ (R07618, EC 1.8.1.4). Catalysed by dihydrolipoyl dehydrogenase: lpd (ECs_0120).
(7) Succinyl-CoA <=> Succinate. ATP + Succinate + CoA <=> ADP + Orthophosphate + Succinyl-CoA (R00405, EC 6.2.1.5). Catalysed by succinyl-CoA synthetase alpha subunit: sucD (ECs_0754); succinyl-CoA synthetase beta subunit: sucC (ECs_0753).
(8) Succinate <=> Fumarate. Quinone + Succinate <=> Hydroquinone + Fumarate (R02164, EC 1.3.5.1). Catalysed by succinate dehydrogenase flavoprotein subunit: sdhA (ECs_0748); succinate dehydrogenase iron-sulfur subunit: sdhB (ECs_0749); succinate dehydrogenase cytochrome b subunit: sdhC (ECs_0746); succinate dehydrogenase membrane anchor subunit: sdhD (ECs_0747); succinate dehydrogenase flavoprotein subunit: frdA (ECs_5135); succinate dehydrogenase iron-sulfur subunit: frdB (ECs_5134); succinate dehydrogenase subunit C: frdC (ECs_5133); succinate dehydrogenase subunit D: frdD (ECs_5132).
(9) Fumarate <=> (S)-Malate. (S)-Malate <=> Fumarate + H2O (R01082, EC 4.2.1.2). Catalysed by fumarate hydratase D: ydhZ (ECs_2382); fumarate hydratase, class I: fumA (ECs_0757), fumA (ECs_2318), fumA (ECs_5104); fumarate hydratase, class II: fumC (ECs_2317); fumarate hydratase E: yggD (ECs_3805).
(10) (S)-Malate => Oxaloacetate. (S)-Malate + NAD+ <=> Oxaloacetate + NADH + H+ (R00342, EC 1.1.1.37). Catalysed by malate dehydrogenase: mdh (ECs_4109). Alternatively: (S)-Malate + Quinone <=> Oxaloacetate + Hydroquinone (R00361, EC 1.1.5.4). Catalysed by malate dehydrogenase (quinone): mqo (ECs_3099).

Reaction sequence 2
(1) Pyruvate + Thiamin diphosphate => 2-(alpha-Hydroxyethyl)thiamine diphosphate. Pyruvate + Thiamin diphosphate <=> 2-(alpha-Hydroxyethyl)thiamine diphosphate + CO2 (R00014, EC 1.2.4.1). Catalysed by pyruvate dehydrogenase E1 component: aceE (ECs_0118).
(2) 2-(alpha-Hydroxyethyl)thiamine diphosphate + Enzyme N6-(lipoyl)lysine <=> [Dihydrolipoyllysine-residue acetyltransferase] S-acetyldihydrolipoyllysine + Thiamin diphosphate (R03270, EC 1.2.4.1). Catalysed by pyruvate dehydrogenase E1 component: aceE.
(3) [Dihydrolipoyllysine-residue acetyltransferase] S-acetyldihydrolipoyllysine <=> Acetyl-CoA + Enzyme N6-(dihydrolipoyl)lysine. Acetyl-CoA + Enzyme N6-(dihydrolipoyl)lysine <=> CoA + [Dihydrolipoyllysine-residue acetyltransferase] S-acetyldihydrolipoyllysine (R02569, EC 2.3.1.12). Catalysed by pyruvate dehydrogenase E2 component (dihydrolipoyllysine-residue acetyltransferase): aceF (ECs_0119).
  Alternative to steps 1-3: Pyruvate => Acetyl-CoA. Pyruvate + CoA + NAD+ <=> Acetyl-CoA + CO2 + NADH + H+ (R00209, EC 1.2.1.104). Catalysed by pyruvate dehydrogenase E1 component: aceE; dihydrolipoyl dehydrogenase: lpd; pyruvate dehydrogenase E2 component (dihydrolipoyllysine-residue acetyltransferase): aceF. Alternatively: 2 Reduced ferredoxin + Acetyl-CoA + CO2 + 2 H+ <=> 2 Oxidized ferredoxin + Pyruvate + CoA (R01196, EC 1.2.7.1). Catalysed by pyruvate-ferredoxin/flavodoxin oxidoreductase: pfo (ECs_2000). Alternatively: Pyruvate + CoA + Oxidized flavodoxin <=> Acetyl-CoA + CO2 + Reduced flavodoxin (R10866, EC 1.2.8.1). Catalysed by pyruvate-ferredoxin/flavodoxin oxidoreductase: pfo.
(4) Enzyme N6-(dihydrolipoyl)lysine <=> Enzyme N6-(lipoyl)lysine. Reaction R07618 (lpd), as in step 6 of reaction sequence 1.

Further reactions
  Oxaloacetate => Phosphoenolpyruvate. ATP + Oxaloacetate <=> ADP + Phosphoenolpyruvate + CO2 (R00341, EC 4.1.1.49). Catalysed by phosphoenolpyruvate carboxykinase (ATP): pck (ECs_4245).

Compounds on the reference map, across all species
Pyruvate; Acetyl-CoA; 2-Oxoglutarate; Oxaloacetate; Succinate; Thiamin diphosphate; Phosphoenolpyruvate; Succinyl-CoA; Fumarate; (S)-Malate; Citrate; Isocitrate; cis-Aconitate; 2-(alpha-Hydroxyethyl)thiamine diphosphate; Oxalosuccinate; 3-Carboxy-1-hydroxypropyl-ThPP; Enzyme N6-(lipoyl)lysine; Enzyme N6-(dihydrolipoyl)lysine; [Dihydrolipoyllysine-residue succinyltransferase] S-succinyldihydrolipoyllysine; [Dihydrolipoyllysine-residue acetyltransferase] S-acetyldihydrolipoyllysine

Name of this pathway: Citrate cycle (TCA cycle) - Escherichia coli O157:H7 Sakai (EHEC)
KEGG pathway ecs00020
Class: Metabolism > Carbohydrate metabolism

The citrate cycle (TCA cycle, Krebs cycle) is an important aerobic pathway for the final steps of the oxidation of carbohydrates and fatty acids. The cycle starts with acetyl-CoA, the activated form of acetate, derived from glycolysis and pyruvate oxidation for carbohydrates and from beta oxidation of fatty acids. The two-carbon acetyl group in acetyl-CoA is transferred to the four-carbon compound of oxaloacetate to form the six-carbon compound of citrate. In a series of reactions two carbons in citrate are oxidized to CO2 and the reaction pathway supplies NADH for use in the oxidative phosphorylation and other metabolic processes. The pathway also supplies important precursor metabolites including 2-oxoglutarate. At the end of the cycle the remaining four-carbon part is transformed back to oxaloacetate. According to the genome sequence data, many organisms seem to lack genes for the full cycle, but contain genes for specific segments.

Modules complete in this genome
  Citrate cycle, first carbon oxidation, oxaloacetate => 2-oxoglutarate (M00010)
  Citrate cycle, second carbon oxidation, 2-oxoglutarate => oxaloacetate (M00011)
  Gluconeogenesis, oxaloacetate => fructose-6P (M00003)
  Citrate cycle (TCA cycle, Krebs cycle) (M00009)
  Pyruvate oxidation, pyruvate => acetyl-CoA (M00307)
  Methylcitrate cycle (M00982)

Related pathways
  Glycolysis / Gluconeogenesis; Ascorbate and aldarate metabolism; Fatty acid biosynthesis; Fatty acid degradation; Oxidative phosphorylation; Arginine biosynthesis; Alanine, aspartate and glutamate metabolism; Valine, leucine and isoleucine degradation; Tyrosine metabolism; D-Amino acid metabolism; Glyoxylate and dicarboxylate metabolism
